MetaCyc:methylerythritol phosphate pathway I in Arabidopsis thaliana
Subsystem of Model Exported from COBRA Toolbox (emilpaulitz/PCM), a genome-scale metabolic model of Arabidopsis thaliana. It holds 6 reactions and 11 genes.

1. isopentenyl-diphosphate Delta3-Delta2-isomerase, EC 5.3.3.2
   [PR0101] Isopentenyl_diphosphate <=> Dimethylallyl_diphosphate  (chloroplast)
   Genes: LOC120080181 or lcl_NC_052350.1_prot_XP_038880396.1_1304

2. 1-deoxy-D-xylulose-5-phosphate_isomeroreductase, EC 1.1.1.267
   Nicotinamide adenine dinucleotide phosphate + 2-C-Methyl-D-erythritol_4-phosphate <=> Nicotinamide adenine dinucleotide phosphate - reduced + H+, proton + 1-Deoxy-D-xylulose_5-phosphate  (chloroplast)
   Genes: LOC120072196

3. 1-deoxy-D-xylulose-5-phosphate_synthase, EC 2.2.1.7
   Pyruvate + H+, proton + Glyceraldehyde 3-phosphate => CO2, carbon dioxide + 1-Deoxy-D-xylulose_5-phosphate  (chloroplast)
   Genes: LOC120067246 or LOC120090062 or LOC120090221 or lcl_NC_052360.1_prot_XP_038874701.1_1753

4. 2-C-methyl-D-erythritol 4-phosphate cytidylyltransferase, EC 2.7.7.60
   Cytidine triphosphate + H+, proton + 2-C-Methyl-D-erythritol_4-phosphate <=> Diphosphate, Pyrophosphate + 4-Cytidine_5-diphospho-2-C-methyl-D-erythritol  (chloroplast)
   Genes: LOC120090930

5. CDP-ME_kinase, EC 2.7.1.148
   Adenosine 5-triphosphate + 4-Cytidine_5-diphospho-2-C-methyl-D-erythritol => Adenosine 5-diphosphate + H+, proton + 2-Phospho-4-cytidine_5-diphospho-2-C-methyl-D-erythritol  (chloroplast)
   Genes: LOC120071604

6. 2-Phospho-4-(cytidine 5'-diphospho)-2-C-methyl-D-erythritol CMP-lyase (cyclizing), EC 4.6.1.12
   2-Phospho-4-cytidine_5-diphospho-2-C-methyl-D-erythritol => Cytidine 5-monophosphate + 2-C-Methyl-D-erythritol 2 4-cyclodiphosphate  (chloroplast)
   Genes: LOC120070203 or lcl_NC_052349.1_prot_XP_038877996.1_2310